One subsystem of E_coli_E2348_69 (behzadk/ParaGEM), a genome-scale metabolic model of an organism or community that the file does not name: 225 reactions and 25 genes (part 1 of 2).
The model file names no subsystems; reactions are grouped by the subsystem or pathway that their identifiers have in BiGG, VMH, KEGG or MetaCyc, so a group may be only a fragment of its pathway.

1. Acyl-(acyl carrier protein):phosphate acyltransferase (C12:0)
   Dodecanoyl-ACP (n-C12:0ACP) + H+ + Phosphate -> Acyl carrier protein + Dodecanoly-phosphate (n-C12:0)  (cytosol)
   Genes: CAS08730_1 and CAS08734_1

2. Acyl-phosphate:glycerol-3-phosphate acyltransferase (C12:0)
   Dodecanoly-phosphate (n-C12:0) + Glycerol 3-phosphate -> 1-dodecanoyl-sn-glycerol 3-phosphate + H+ + Phosphate  (cytosol)
   Genes: CAS10900_1

3. 1-tetradecanoyl-sn-glycerol 3-phosphate O-acyltransferase (n-C12:0), EC 2.3.1.51
   1-dodecanoyl-sn-glycerol 3-phosphate + Dodecanoyl-ACP (n-C12:0ACP) -> Acyl carrier protein + 1,2-didodecanoyl-sn-glycerol 3-phosphate  (cytosol)
   Genes: CAS10858_1

4. CDP-diacylglycerol synthetase (n-C12:0), EC 2.7.7.41
   CTP + H+ + 1,2-didodecanoyl-sn-glycerol 3-phosphate -> CDP-1,2-didodecanoylglycerol + Diphosphate  (cytosol)
   Genes: CAS07728_1

5. CDP-Diacylglycerol pyrophostatase (n-C12:0), EC 3.6.1.26
   CDP-1,2-didodecanoylglycerol + H2O -> CMP + 2 H+ + 1,2-didodecanoyl-sn-glycerol 3-phosphate  (cytosol)
   Genes: CAS11770_1

6. Phosphatidate phosphatase (n-C12:0)
   H2O + 1,2-didodecanoyl-sn-glycerol 3-phosphate -> 1,2-Diacyl-sn-glycerol (didodecanoyl, n-C12:0) + Phosphate  (cytosol)
   Genes: CAS09018_1

7. Diacylglycerol kinase (n-C12:0)
   1,2-Diacyl-sn-glycerol (didodecanoyl, n-C12:0) + ATP -> ADP + H+ + 1,2-didodecanoyl-sn-glycerol 3-phosphate  (cytosol)
   Genes: CAS11905_1

8. Phosphatidylglycerol synthase (n-C12:0), EC 2.7.8.5
   CDP-1,2-didodecanoylglycerol + Glycerol 3-phosphate -> CMP + H+ + Phosphatidylglycerophosphate (didodecanoyl, n-C12:0)  (cytosol)
   Genes: CAS09578_1

9. Phosphatidylglycerol phosphate phosphatase (n-C14:0), EC 3.1.3.27
   H2O + Phosphatidylglycerophosphate (didodecanoyl, n-C12:0) -> Phosphatidylglycerol (didodecanoyl, n-C12:0) + Phosphate  (cytosol)
   Genes: CAS07901_1 or CAS09018_1

10. Phosphatidylserine syntase (n-C12:0), EC 2.7.8.8
   CDP-1,2-didodecanoylglycerol + L-Serine -> CMP + H+ + Phosphatidylserine (didodecanoyl, n-C12:0)  (cytosol)
   Genes: CAS10410_1

11. Phosphatidylserine decarboxylase (n-C12:0), EC 4.1.1.65
   H+ + Phosphatidylserine (didodecanoyl, n-C12:0) -> CO2 + Phosphatidylethanolamine (didodecanoyl, n-C12:0)  (cytosol)
   Genes: CAS12034_1

12. Acylphosphatase (C12:0)
   Dodecanoly-phosphate (n-C12:0) + H2O -> Dodecanoate (n-C12:0) + 2 H+ + Phosphate  (cytosol)
   Genes: CAS08502_1

13. 2-acyl-glycerophospho-ethanolamine acyltransferase (n-C12:0)
   2-Acyl-sn-glycero-3-phosphoethanolamine (n-C12:0) + ATP + Dodecanoate (n-C12:0) -> AMP + Phosphatidylethanolamine (didodecanoyl, n-C12:0) + Diphosphate  (cytosol)
   Genes: CAS10654_1

14. 2-acyl-glycerophospho-glycerol acyltransferase (n-C12:0)
   2-Acyl-sn-glycero-3-phosphoglycerol (n-C12:0) + ATP + Dodecanoate (n-C12:0) -> AMP + Phosphatidylglycerol (didodecanoyl, n-C12:0) + Diphosphate  (cytosol)
   Genes: CAS10654_1

15. Acyl-(acyl carrier protein):phosphate acyltransferase (C14:0)
   H+ + Myristoyl-ACP (n-C14:0ACP) + Phosphate -> Acyl carrier protein + Tetradecanoyl-phosphate (n-C14:0)  (cytosol)
   Genes: CAS08730_1 and CAS08734_1

16. Acyl-phosphate:glycerol-3-phosphate acyltransferase (C14:0)
   Glycerol 3-phosphate + Tetradecanoyl-phosphate (n-C14:0) -> 1-tetradecanoyl-sn-glycerol 3-phosphate + H+ + Phosphate  (cytosol)
   Genes: CAS10900_1

17. 1-tetradecanoyl-sn-glycerol 3-phosphate O-acyltransferase (n-C14:0), EC 2.3.1.51
   1-tetradecanoyl-sn-glycerol 3-phosphate + Myristoyl-ACP (n-C14:0ACP) -> Acyl carrier protein + 1,2-ditetradecanoyl-sn-glycerol 3-phosphate  (cytosol)
   Genes: CAS10858_1

18. CDP-diacylglycerol synthetase (n-C14:0), EC 2.7.7.41
   CTP + H+ + 1,2-ditetradecanoyl-sn-glycerol 3-phosphate -> CDP-1,2-ditetradecanoylglycerol + Diphosphate  (cytosol)
   Genes: CAS07728_1

19. CDP-Diacylglycerol pyrophostatase (n-C14:0), EC 3.6.1.26
   CDP-1,2-ditetradecanoylglycerol + H2O -> CMP + 2 H+ + 1,2-ditetradecanoyl-sn-glycerol 3-phosphate  (cytosol)
   Genes: CAS11770_1

20. Phosphatidate phosphatase (n-C14:0)
   H2O + 1,2-ditetradecanoyl-sn-glycerol 3-phosphate -> 1,2-Diacyl-sn-glycerol (ditetradecanoyl, n-C14:0) + Phosphate  (cytosol)
   Genes: CAS09018_1

21. Diacylglycerol kinase (n-C14:0)
   1,2-Diacyl-sn-glycerol (ditetradecanoyl, n-C14:0) + ATP -> ADP + H+ + 1,2-ditetradecanoyl-sn-glycerol 3-phosphate  (cytosol)
   Genes: CAS11905_1

22. Phosphatidylglycerol synthase (n-C14:0)
   CDP-1,2-ditetradecanoylglycerol + Glycerol 3-phosphate -> CMP + H+ + Phosphatidylglycerophosphate (ditetradecanoyl, n-C14:0)  (cytosol)
   Genes: CAS09578_1

23. Phosphatidylglycerol phosphate phosphatase (n-C14:0)
   H2O + Phosphatidylglycerophosphate (ditetradecanoyl, n-C14:0) -> Phosphatidylglycerol (ditetradecanoyl, n-C14:0) + Phosphate  (cytosol)
   Genes: CAS07901_1 or CAS09018_1

24. Phosphatidylserine syntase (n-C14:0)
   CDP-1,2-ditetradecanoylglycerol + L-Serine -> CMP + H+ + Phosphatidylserine (ditetradecanoyl, n-C14:0)  (cytosol)
   Genes: CAS10410_1

25. Phosphatidylserine decarboxylase (n-C14:0)
   H+ + Phosphatidylserine (ditetradecanoyl, n-C14:0) -> CO2 + Phosphatidylethanolamine (ditetradecanoyl, n-C14:0)  (cytosol)
   Genes: CAS12034_1

26. Acylphosphatase (C14:0)
   H2O + Tetradecanoyl-phosphate (n-C14:0) -> 2 H+ + Phosphate + Tetradecanoate (n-C14:0)  (cytosol)
   Genes: CAS08502_1

27. 2-acyl-glycerophospho-ethanolamine acyltransferase (n-C14:0)
   2-Acyl-sn-glycero-3-phosphoethanolamine (n-C14:0) + ATP + Tetradecanoate (n-C14:0) -> AMP + Phosphatidylethanolamine (ditetradecanoyl, n-C14:0) + Diphosphate  (cytosol)
   Genes: CAS10654_1

28. 2-acyl-glycerophospho-glycerol acyltransferase (n-C14:0)
   2-Acyl-sn-glycero-3-phosphoglycerol (n-C14:0) + ATP + Tetradecanoate (n-C14:0) -> AMP + Phosphatidylglycerol (ditetradecanoyl, n-C14:0) + Diphosphate  (cytosol)
   Genes: CAS10654_1

29. Acyl-(acyl carrier protein):phosphate acyltransferase (C14:1)
   H+ + Phosphate + Cis-tetradec-7-enoyl-[acyl-carrier protein] (n-C14:1) -> Acyl carrier protein + Tetradecanoyl-phosphate (n-C14:1)  (cytosol)
   Genes: CAS08730_1 and CAS08734_1

30. Acyl-phosphate:glycerol-3-phosphate acyltransferase (C14:1)
   Glycerol 3-phosphate + Tetradecanoyl-phosphate (n-C14:1) -> 1-tetradec-7-enoyl-sn-glycerol 3-phosphate + H+ + Phosphate  (cytosol)
   Genes: CAS10900_1

31. 1-tetradec-7-enoyl-sn-glycerol 3-phosphate O-acyltransferase (n-C14:1), EC 2.3.1.51
   1-tetradec-7-enoyl-sn-glycerol 3-phosphate + Cis-tetradec-7-enoyl-[acyl-carrier protein] (n-C14:1) -> Acyl carrier protein + 1,2-ditetradec-7-enoyl-sn-glycerol 3-phosphate  (cytosol)
   Genes: CAS10858_1

32. CDP-diacylglycerol synthetase (n-C14:1), EC 2.7.7.41
   CTP + H+ + 1,2-ditetradec-7-enoyl-sn-glycerol 3-phosphate -> CDP-1,2-ditetradec-7-enoylglycerol + Diphosphate  (cytosol)
   Genes: CAS07728_1

33. CDP-Diacylglycerol pyrophostatase (n-C14:1), EC 3.6.1.26
   CDP-1,2-ditetradec-7-enoylglycerol + H2O -> CMP + 2 H+ + 1,2-ditetradec-7-enoyl-sn-glycerol 3-phosphate  (cytosol)
   Genes: CAS11770_1

34. Phosphatidate phosphatase (n-C14:1)
   H2O + 1,2-ditetradec-7-enoyl-sn-glycerol 3-phosphate -> 1,2-Diacyl-sn-glycerol (ditetradec-7-enoyl, n-C14:1) + Phosphate  (cytosol)
   Genes: CAS09018_1

35. Diacylglycerol kinase (n-C14:1)
   1,2-Diacyl-sn-glycerol (ditetradec-7-enoyl, n-C14:1) + ATP -> ADP + H+ + 1,2-ditetradec-7-enoyl-sn-glycerol 3-phosphate  (cytosol)
   Genes: CAS11905_1

36. Phosphatidylglycerol synthase (n-C14:1)
   CDP-1,2-ditetradec-7-enoylglycerol + Glycerol 3-phosphate -> CMP + H+ + Phosphatidylglycerophosphate (ditetradec-7-enoyl, n-C14:1)  (cytosol)
   Genes: CAS09578_1

37. Phosphatidylglycerol phosphate phosphatase (n-C14:1)
   H2O + Phosphatidylglycerophosphate (ditetradec-7-enoyl, n-C14:1) -> Phosphatidylglycerol (ditetradec-7-enoyl, n-C14:1) + Phosphate  (cytosol)
   Genes: CAS07901_1 or CAS09018_1

38. Phosphatidylserine syntase (n-C14:1)
   CDP-1,2-ditetradec-7-enoylglycerol + L-Serine -> CMP + H+ + Phosphatidylserine (ditetradec-7-enoyl, n-C14:1)  (cytosol)
   Genes: CAS10410_1

39. Phosphatidylserine decarboxylase (n-C14:1)
   H+ + Phosphatidylserine (ditetradec-7-enoyl, n-C14:1) -> CO2 + Phosphatidylethanolamine (ditetradec-7-enoyl, n-C14:1)  (cytosol)
   Genes: CAS12034_1

40. Acylphosphatase (C14:1)
   H2O + Tetradecanoyl-phosphate (n-C14:1) -> 2 H+ + Phosphate + Tetradecenoate (n-C14:1)  (cytosol)
   Genes: CAS08502_1

41. 2-acyl-glycerophospho-ethanolamine acyltransferase (n-C14:1)
   2-Acyl-sn-glycero-3-phosphoethanolamine (n-C14:1) + ATP + Tetradecenoate (n-C14:1) -> AMP + Phosphatidylethanolamine (ditetradec-7-enoyl, n-C14:1) + Diphosphate  (cytosol)
   Genes: CAS10654_1

42. 2-acyl-glycerophospho-glycerol acyltransferase (n-C14:1)
   2-Acyl-sn-glycero-3-phosphoglycerol (n-C14:1) + ATP + Tetradecenoate (n-C14:1) -> AMP + Phosphatidylglycerol (ditetradec-7-enoyl, n-C14:1) + Diphosphate  (cytosol)
   Genes: CAS10654_1

43. Acyl-(acyl carrier protein):phosphate acyltransferase (C16:0)
   H+ + Palmitoyl-ACP (n-C16:0ACP) + Phosphate -> Acyl carrier protein + Hexadecanoyl-phosphate (n-C16:0)  (cytosol)
   Genes: CAS08730_1 and CAS08734_1

44. Acyl-phosphate:glycerol-3-phosphate acyltransferase (C16:0)
   Glycerol 3-phosphate + Hexadecanoyl-phosphate (n-C16:0) -> 1-hexadecanoyl-sn-glycerol 3-phosphate + H+ + Phosphate  (cytosol)
   Genes: CAS10900_1

45. 1-hexadecanoyl-sn-glycerol 3-phosphate O-acyltransferase (n-C16:0), EC 2.3.1.51
   1-hexadecanoyl-sn-glycerol 3-phosphate + Palmitoyl-ACP (n-C16:0ACP) -> Acyl carrier protein + 1,2-dihexadecanoyl-sn-glycerol 3-phosphate  (cytosol)
   Genes: CAS10858_1

46. CDP-diacylglycerol synthetase (n-C16:0), EC 2.7.7.41
   CTP + H+ + 1,2-dihexadecanoyl-sn-glycerol 3-phosphate -> CDP-1,2-dihexadecanoylglycerol + Diphosphate  (cytosol)
   Genes: CAS07728_1

47. CDP-Diacylglycerol pyrophostatase (n-C16:0), EC 3.6.1.26
   CDP-1,2-dihexadecanoylglycerol + H2O -> CMP + 2 H+ + 1,2-dihexadecanoyl-sn-glycerol 3-phosphate  (cytosol)
   Genes: CAS11770_1

48. Phosphatidate phosphatase (n-C16:0), EC 3.1.3.4
   H2O + 1,2-dihexadecanoyl-sn-glycerol 3-phosphate -> 1,2-Diacyl-sn-glycerol (dihexadecanoyl, n-C16:0) + Phosphate  (cytosol)
   Genes: CAS09018_1

49. Diacylglycerol kinase (n-C16:0), EC 2.7.1.107
   1,2-Diacyl-sn-glycerol (dihexadecanoyl, n-C16:0) + ATP -> ADP + H+ + 1,2-dihexadecanoyl-sn-glycerol 3-phosphate  (cytosol)
   Genes: CAS11905_1

50. CDPPT160
   CDP-1,2-dihexadecanoylglycerol + Myo-Inositol -> CMP + H+ + Phosphatidyl 1D myo inositol  (cytosol)

51. Phosphatidylglycerol synthase (n-C16:0), EC 2.7.8.5
   CDP-1,2-dihexadecanoylglycerol + Glycerol 3-phosphate -> CMP + H+ + Phosphatidylglycerophosphate (dihexadecanoyl, n-C16:0)  (cytosol)
   Genes: CAS09578_1

52. Phosphatidylglycerol phosphate phosphatase (n-C16:0), EC 3.1.3.27
   H2O + Phosphatidylglycerophosphate (dihexadecanoyl, n-C16:0) -> Phosphatidylglycerol (dihexadecanoyl, n-C16:0) + Phosphate  (cytosol)
   Genes: CAS07901_1 or CAS09018_1

53. Phosphatidylserine syntase (n-C16:0), EC 2.7.8.8
   CDP-1,2-dihexadecanoylglycerol + L-Serine -> CMP + H+ + Phosphatidylserine (dihexadecanoyl, n-C16:0)  (cytosol)
   Genes: CAS10410_1

54. Phosphatidylserine decarboxylase (n-C16:0), EC 4.1.1.65
   H+ + Phosphatidylserine (dihexadecanoyl, n-C16:0) -> CO2 + Phosphatidylethanolamine (dihexadecanoyl, n-C16:0)  (cytosol)
   Genes: CAS12034_1

55. Acylphosphatase (C16:0)
   H2O + Hexadecanoyl-phosphate (n-C16:0) -> 2 H+ + Hexadecanoate (n-C16:0) + Phosphate  (cytosol)
   Genes: CAS08502_1

56. 2-acyl-glycerophospho-ethanolamine acyltransferase (n-C16:0), EC 2.3.1.40
   2-Acyl-sn-glycero-3-phosphoethanolamine (n-C16:0) + ATP + Hexadecanoate (n-C16:0) -> AMP + Phosphatidylethanolamine (dihexadecanoyl, n-C16:0) + Diphosphate  (cytosol)
   Genes: CAS10654_1

57. 2-acyl-glycerophospho-glycerol acyltransferase (n-C16:0)
   2-Acyl-sn-glycero-3-phosphoglycerol (n-C16:0) + ATP + Hexadecanoate (n-C16:0) -> AMP + Phosphatidylglycerol (dihexadecanoyl, n-C16:0) + Diphosphate  (cytosol)
   Genes: CAS10654_1

58. Acyl-(acyl carrier protein):phosphate acyltransferase (C16:1)
   H+ + Cis-hexadec-9-enoyl-[acyl-carrier protein] (n-C16:1) + Phosphate -> Acyl carrier protein + Hexadecanoyl-phosphate (n-C16:1)  (cytosol)
   Genes: CAS08730_1 and CAS08734_1

59. Acyl-phosphate:glycerol-3-phosphate acyltransferase (C16:1)
   Glycerol 3-phosphate + Hexadecanoyl-phosphate (n-C16:1) -> 1-hexadec-9-enoyl-sn-glycerol 3-phosphate + H+ + Phosphate  (cytosol)
   Genes: CAS10900_1

60. 1-hexadec-7-enoyl-sn-glycerol 3-phosphate O-acyltransferase (n-C16:1), EC 2.3.1.51
   1-hexadec-9-enoyl-sn-glycerol 3-phosphate + Cis-hexadec-9-enoyl-[acyl-carrier protein] (n-C16:1) -> Acyl carrier protein + 1,2-dihexadec-9-enoyl-sn-glycerol 3-phosphate  (cytosol)
   Genes: CAS10858_1

61. CDP-diacylglycerol synthetase (n-C16:1), EC 2.7.7.41
   CTP + H+ + 1,2-dihexadec-9-enoyl-sn-glycerol 3-phosphate -> CDP-1,2-dihexadec-9-enoylglycerol + Diphosphate  (cytosol)
   Genes: CAS07728_1

62. CDP-Diacylglycerol pyrophostatase (n-C16:1), EC 3.6.1.26
   CDP-1,2-dihexadec-9-enoylglycerol + H2O -> CMP + 2 H+ + 1,2-dihexadec-9-enoyl-sn-glycerol 3-phosphate  (cytosol)
   Genes: CAS11770_1

63. Phosphatidate phosphatase (n-C16:1)
   H2O + 1,2-dihexadec-9-enoyl-sn-glycerol 3-phosphate -> 1,2-Diacyl-sn-glycerol (dihexadec-9-enoyl, n-C16:1) + Phosphate  (cytosol)
   Genes: CAS09018_1

64. Diacylglycerol kinase (n-C16:1)
   1,2-Diacyl-sn-glycerol (dihexadec-9-enoyl, n-C16:1) + ATP -> ADP + H+ + 1,2-dihexadec-9-enoyl-sn-glycerol 3-phosphate  (cytosol)
   Genes: CAS11905_1

65. Phosphatidylglycerol synthase (n-C16:1), EC 2.7.8.5
   CDP-1,2-dihexadec-9-enoylglycerol + Glycerol 3-phosphate -> CMP + H+ + Phosphatidylglycerophosphate (dihexadec-9-enoyl, n-C16:1)  (cytosol)
   Genes: CAS09578_1

66. Phosphatidylglycerol phosphate phosphatase (n-C16:1), EC 3.1.3.27
   H2O + Phosphatidylglycerophosphate (dihexadec-9-enoyl, n-C16:1) -> Phosphatidylglycerol (dihexadec-9-enoyl, n-C16:1) + Phosphate  (cytosol)
   Genes: CAS07901_1 or CAS09018_1

67. Phosphatidylserine syntase (n-C16:1), EC 2.7.8.8
   CDP-1,2-dihexadec-9-enoylglycerol + L-Serine -> CMP + H+ + Phosphatidylserine (dihexadec-9-enoyl, n-C16:1)  (cytosol)
   Genes: CAS10410_1

68. Phosphatidylserine decarboxylase (n-C16:1), EC 4.1.1.65
   H+ + Phosphatidylserine (dihexadec-9-enoyl, n-C16:1) -> CO2 + Phosphatidylethanolamine (dihexadec-9enoyl, n-C16:1)  (cytosol)
   Genes: CAS12034_1

69. Acylphosphatase (C16:1)
   H2O + Hexadecanoyl-phosphate (n-C16:1) -> 2 H+ + Hexadecenoate (n-C16:1) + Phosphate  (cytosol)
   Genes: CAS08502_1

70. 2-acyl-glycerophospho-ethanolamine acyltransferase (n-C16:1)
   2-Acyl-sn-glycero-3-phosphoethanolamine (n-C16:1) + ATP + Hexadecenoate (n-C16:1) -> AMP + Phosphatidylethanolamine (dihexadec-9enoyl, n-C16:1) + Diphosphate  (cytosol)
   Genes: CAS10654_1

71. 2-acyl-glycerophospho-glycerol acyltransferase (n-C16:1)
   2-Acyl-sn-glycero-3-phosphoglycerol (n-C16:1) + ATP + Hexadecenoate (n-C16:1) -> AMP + Phosphatidylglycerol (dihexadec-9-enoyl, n-C16:1) + Diphosphate  (cytosol)
   Genes: CAS10654_1

72. Acyl-(acyl carrier protein):phosphate acyltransferase (C18:0)
   H+ + Octadecanoyl-ACP (n-C18:0ACP) + Phosphate -> Acyl carrier protein + Octadecanoyl-phosphate (n-C18:0)  (cytosol)
   Genes: CAS08730_1 and CAS08734_1

73. Acyl-phosphate:glycerol-3-phosphate acyltransferase (C18:0)
   Glycerol 3-phosphate + Octadecanoyl-phosphate (n-C18:0) -> 1-octadecanoyl-sn-glycerol 3-phosphate + H+ + Phosphate  (cytosol)
   Genes: CAS10900_1

74. 1-octadecanoyl-sn-glycerol 3-phosphate O-acyltransferase (n-C18:0), EC 2.3.1.51
   1-octadecanoyl-sn-glycerol 3-phosphate + Octadecanoyl-ACP (n-C18:0ACP) -> Acyl carrier protein + 1,2-dioctadecanoyl-sn-glycerol 3-phosphate  (cytosol)
   Genes: CAS10858_1

75. CDP-diacylglycerol synthetase (n-C18:0), EC 2.7.7.41
   CTP + H+ + 1,2-dioctadecanoyl-sn-glycerol 3-phosphate -> CDP-1,2-dioctadecanoylglycerol + Diphosphate  (cytosol)
   Genes: CAS07728_1

76. CDP-Diacylglycerol pyrophostatase (n-C18:0), EC 3.6.1.26
   CDP-1,2-dioctadecanoylglycerol + H2O -> CMP + 2 H+ + 1,2-dioctadecanoyl-sn-glycerol 3-phosphate  (cytosol)
   Genes: CAS11770_1

77. Phosphatidate phosphatase (n-C18:0)
   H2O + 1,2-dioctadecanoyl-sn-glycerol 3-phosphate -> 1,2-Diacyl-sn-glycerol (dioctadecanoyl, n-C18:0) + Phosphate  (cytosol)
   Genes: CAS09018_1

78. Diacylglycerol kinase (n-C18:0)
   1,2-Diacyl-sn-glycerol (dioctadecanoyl, n-C18:0) + ATP -> ADP + H+ + 1,2-dioctadecanoyl-sn-glycerol 3-phosphate  (cytosol)
   Genes: CAS11905_1

79. Phosphatidylglycerol synthase (n-C18:0), EC 2.7.8.5
   CDP-1,2-dioctadecanoylglycerol + Glycerol 3-phosphate -> CMP + H+ + Phosphatidylglycerophosphate (dioctadecanoyl, n-C18:0)  (cytosol)
   Genes: CAS09578_1

80. Phosphatidylglycerol phosphate phosphatase (n-C18:0), EC 3.1.3.27
   H2O + Phosphatidylglycerophosphate (dioctadecanoyl, n-C18:0) -> Phosphatidylglycerol (dioctadecanoyl, n-C18:0) + Phosphate  (cytosol)
   Genes: CAS07901_1 or CAS09018_1

81. Phosphatidylserine syntase (n-C18:0), EC 2.7.8.8
   CDP-1,2-dioctadecanoylglycerol + L-Serine -> CMP + H+ + Phosphatidylserine (dioctadecanoyl, n-C18:0)  (cytosol)
   Genes: CAS10410_1

82. Phosphatidylserine decarboxylase (n-C18:0), EC 4.1.1.65
   H+ + Phosphatidylserine (dioctadecanoyl, n-C18:0) -> CO2 + Phosphatidylethanolamine (dioctadecanoyl, n-C18:0)  (cytosol)
   Genes: CAS12034_1

83. Acylphosphatase (C18:0)
   H2O + Octadecanoyl-phosphate (n-C18:0) -> 2 H+ + Octadecanoate (n-C18:0) + Phosphate  (cytosol)
   Genes: CAS08502_1

84. 2-acyl-glycerophospho-ethanolamine acyltransferase (n-C18:0), EC 2.3.1.40
   2-Acyl-sn-glycero-3-phosphoethanolamine (n-C18:0) + ATP + Octadecanoate (n-C18:0) -> AMP + Phosphatidylethanolamine (dioctadecanoyl, n-C18:0) + Diphosphate  (cytosol)
   Genes: CAS10654_1

85. 2-acyl-glycerophospho-glycerol acyltransferase (n-C18:0)
   2-Acyl-sn-glycero-3-phosphoglycerol (n-C18:0) + ATP + Octadecanoate (n-C18:0) -> AMP + Phosphatidylglycerol (dioctadecanoyl, n-C18:0) + Diphosphate  (cytosol)
   Genes: CAS10654_1

86. Acyl-(acyl carrier protein):phosphate acyltransferase (C18:1)
   H+ + Cis-octadec-11-enoyl-[acyl-carrier protein] (n-C18:1) + Phosphate -> Acyl carrier protein + Octadecanoyl-phosphate (n-C18:1)  (cytosol)
   Genes: CAS08730_1 and CAS08734_1

87. Acyl-phosphate:glycerol-3-phosphate acyltransferase (C18:1)
   Glycerol 3-phosphate + Octadecanoyl-phosphate (n-C18:1) -> 1-octadec-11-enoyl-sn-glycerol 3-phosphate + H+ + Phosphate  (cytosol)
   Genes: CAS10900_1

88. 1-octadec-7-enoyl-sn-glycerol 3-phosphate O-acyltransferase (n-C18:1), EC 2.3.1.51
   1-octadec-11-enoyl-sn-glycerol 3-phosphate + Cis-octadec-11-enoyl-[acyl-carrier protein] (n-C18:1) -> Acyl carrier protein + 1,2-dioctadec-11-enoyl-sn-glycerol 3-phosphate  (cytosol)
   Genes: CAS10858_1

89. CDP-diacylglycerol synthetase (n-C18:1), EC 2.7.7.41
   CTP + H+ + 1,2-dioctadec-11-enoyl-sn-glycerol 3-phosphate -> CDP-1,2-dioctadec-11-enoylglycerol + Diphosphate  (cytosol)
   Genes: CAS07728_1

90. CDP-Diacylglycerol pyrophostatase (n-C18:1), EC 3.6.1.26
   CDP-1,2-dioctadec-11-enoylglycerol + H2O -> CMP + 2 H+ + 1,2-dioctadec-11-enoyl-sn-glycerol 3-phosphate  (cytosol)
   Genes: CAS11770_1

91. Phosphatidate phosphatase (n-C18:1)
   H2O + 1,2-dioctadec-11-enoyl-sn-glycerol 3-phosphate -> 1,2-Diacyl-sn-glycerol (dioctadec-11-enoyl, n-C18:1) + Phosphate  (cytosol)
   Genes: CAS09018_1

92. Diacylglycerol kinase (n-C18:1)
   1,2-Diacyl-sn-glycerol (dioctadec-11-enoyl, n-C18:1) + ATP -> ADP + H+ + 1,2-dioctadec-11-enoyl-sn-glycerol 3-phosphate  (cytosol)
   Genes: CAS11905_1

93. Phosphatidylglycerol synthase (n-C18:1), EC 2.7.8.5
   CDP-1,2-dioctadec-11-enoylglycerol + Glycerol 3-phosphate -> CMP + H+ + Phosphatidylglycerophosphate (dioctadec-11-enoyl, n-C18:1)  (cytosol)
   Genes: CAS09578_1

94. Phosphatidylglycerol phosphate phosphatase (n-C18:1), EC 3.1.3.27
   H2O + Phosphatidylglycerophosphate (dioctadec-11-enoyl, n-C18:1) -> Phosphatidylglycerol (dioctadec-11-enoyl, n-C18:1) + Phosphate  (cytosol)
   Genes: CAS07901_1 or CAS09018_1

95. Phosphatidylserine syntase (n-C18:1), EC 2.7.8.8
   CDP-1,2-dioctadec-11-enoylglycerol + L-Serine -> CMP + H+ + Phosphatidylserine (dioctadec-11-enoyl, n-C18:1)  (cytosol)
   Genes: CAS10410_1

96. Phosphatidylserine decarboxylase (n-C18:1), EC 4.1.1.65
   H+ + Phosphatidylserine (dioctadec-11-enoyl, n-C18:1) -> CO2 + Phosphatidylethanolamine (dioctadec-11-enoyl, n-C18:1)  (cytosol)
   Genes: CAS12034_1

97. Acylphosphatase (C18:1)
   H2O + Octadecanoyl-phosphate (n-C18:1) -> 2 H+ + Octadecenoate (n-C18:1) + Phosphate  (cytosol)
   Genes: CAS08502_1

98. 2-acyl-glycerophospho-ethanolamine acyltransferase (n-C18:1)
   2-Acyl-sn-glycero-3-phosphoethanolamine (n-C18:1) + ATP + Octadecenoate (n-C18:1) -> AMP + Phosphatidylethanolamine (dioctadec-11-enoyl, n-C18:1) + Diphosphate  (cytosol)
   Genes: CAS10654_1

99. 2-acyl-glycerophospho-glycerol acyltransferase (n-C18:1)
   2-Acyl-sn-glycero-3-phosphoglycerol (n-C18:1) + ATP + Octadecenoate (n-C18:1) -> AMP + Phosphatidylglycerol (dioctadec-11-enoyl, n-C18:1) + Diphosphate  (cytosol)
   Genes: CAS10654_1

100. Aldose reductase (acetol)
   Acetol + H+ + NADH -> (R)-Propane-1,2-diol + NAD+  (cytosol)
   Genes: CAS11806_1

101. Glycerophosphodiester phosphodiesterase (Glycerophosphocholine), EC 3.1.4.46
   Sn-Glycero-3-phosphocholine + H2O -> Choline + Glycerol 3-phosphate + H+  (cytosol)
   Genes: CAS09930_1 or CAS11237_1

102. Glycerol-3-phosphate acyltransferase (C12:0), EC 2.3.1.15
   Dodecanoyl-ACP (n-C12:0ACP) + Glycerol 3-phosphate -> 1-dodecanoyl-sn-glycerol 3-phosphate + Acyl carrier protein  (cytosol)
   Genes: CAS11904_1 or (CAS08734_1 and CAS11904_1)

103. Glycerol-3-phosphate acyltransferase (C14:0), EC 2.3.1.15
   Glycerol 3-phosphate + Myristoyl-ACP (n-C14:0ACP) -> 1-tetradecanoyl-sn-glycerol 3-phosphate + Acyl carrier protein  (cytosol)
   Genes: CAS11904_1 or (CAS08734_1 and CAS11904_1)

104. Glycerol-3-phosphate acyltransferase (C14:1), EC 2.3.1.15
   Glycerol 3-phosphate + Cis-tetradec-7-enoyl-[acyl-carrier protein] (n-C14:1) -> 1-tetradec-7-enoyl-sn-glycerol 3-phosphate + Acyl carrier protein  (cytosol)
   Genes: CAS11904_1 or (CAS08734_1 and CAS11904_1)

105. Glycerol-3-phosphate acyltransferase (C16:0), EC 2.3.1.15
   Glycerol 3-phosphate + Palmitoyl-ACP (n-C16:0ACP) -> 1-hexadecanoyl-sn-glycerol 3-phosphate + Acyl carrier protein  (cytosol)
   Genes: CAS11904_1 or (CAS08734_1 and CAS11904_1)

106. Glycerol-3-phosphate acyltransferase (C16:1), EC 2.3.1.15
   Glycerol 3-phosphate + Cis-hexadec-9-enoyl-[acyl-carrier protein] (n-C16:1) -> 1-hexadec-9-enoyl-sn-glycerol 3-phosphate + Acyl carrier protein  (cytosol)
   Genes: CAS11904_1 or (CAS08734_1 and CAS11904_1)

107. Glycerol-3-phosphate acyltransferase (C18:0), EC 2.3.1.15
   Glycerol 3-phosphate + Octadecanoyl-ACP (n-C18:0ACP) -> 1-octadecanoyl-sn-glycerol 3-phosphate + Acyl carrier protein  (cytosol)
   Genes: CAS11904_1 or (CAS08734_1 and CAS11904_1)

108. Glycerol-3-phosphate acyltransferase (C18:1), EC 2.3.1.15
   Glycerol 3-phosphate + Cis-octadec-11-enoyl-[acyl-carrier protein] (n-C18:1) -> 1-octadec-11-enoyl-sn-glycerol 3-phosphate + Acyl carrier protein  (cytosol)
   Genes: CAS11904_1 or (CAS08734_1 and CAS11904_1)

109. Glycerol-3-phosphate dehydrogenase (NAD), EC 1.1.1.94
   Glycerol 3-phosphate + NAD+ <-> Dihydroxyacetone phosphate + H+ + NADH  (cytosol)
   Genes: CAS10471_1

110. Glycerophosphodiester phosphodiesterase (Glycerophosphocholine), EC 3.1.4.46
   Sn-Glycero-3-phosphocholine + H2O -> Choline + Glycerol 3-phosphate + H+  (periplasm)
   Genes: CAS09930_1

111. Glycerophosphodiester phosphodiesterase (Glycerophosphoserine), EC 3.1.4.46
   Glycerophosphoserine + H2O -> Glycerol 3-phosphate + H+ + L-Serine  (cytosol)
   Genes: CAS09930_1 or CAS11237_1

112. Glycerophosphodiester phosphodiesterase (Glycerophosphoserine), EC 3.1.4.46
   Glycerophosphoserine + H2O -> Glycerol 3-phosphate + H+ + L-Serine  (periplasm)
   Genes: CAS09930_1

113. Glycerophosphodiester phosphodiesterase (Glycerophosphoinositol), EC 3.1.4.44
   Sn-Glycero-3-phospho-1-inositol + H2O -> Glycerol 3-phosphate + H+ + Myo-Inositol  (cytosol)
   Genes: CAS09930_1 or CAS11237_1

114. Glycerophosphodiester phosphodiesterase (Glycerophosphoinositol), EC 3.1.4.44
   Sn-Glycero-3-phospho-1-inositol + H2O -> Glycerol 3-phosphate + H+ + Myo-Inositol  (periplasm)
   Genes: CAS09930_1

115. Lysophospholipase L2 (2-acylglycerophosphotidate, n-C12:0), EC 3.1.1.5
   2-dodecanoyl-sn-glycerol 3-phosphate + H2O -> Dodecanoate (n-C12:0) + Glycerol 3-phosphate + 2 H+  (cytosol)
   Genes: CAS11674_1

116. Lysophospholipase L2 (2-acylglycerophosphotidate, n-C14:0), EC 3.1.1.5
   2-tetradecanoyl-sn-glycerol 3-phosphate + H2O -> Glycerol 3-phosphate + 2 H+ + Tetradecanoate (n-C14:0)  (cytosol)
   Genes: CAS11674_1

117. Lysophospholipase L2 (2-acylglycerophosphotidate, n-C14:1), EC 3.1.1.5
   2-tetradec-7-enoyl-sn-glycerol 3-phosphate + H2O -> Glycerol 3-phosphate + 2 H+ + Tetradecenoate (n-C14:1)  (cytosol)
   Genes: CAS11674_1

Subsystem: Glycerophospholipid metabolism